Other glycan degradation - Xanthomonas campestris pv. campestris B100
KEGG pathway xca00511
Organism: Xanthomonas campestris pv. campestris B100 (Prokaryotes > Bacteria > other Gammaproteobacteria > Xanthomonas)
Projected from a reference pathway through KEGG orthologs, so not all of it need apply to this organism.
Class: Metabolism > Glycan biosynthesis and metabolism

## Genes
* bga1 (xcc-b100_4328): beta-galactosidase [K01190; EC 3.2.1.23]
* bga3 (xcc-b100_3047): exported beta-galactosidase [K01190; EC 3.2.1.23]
* nahA (xcc-b100_1262): exported beta-N-acetylhexosaminidase [K12373; EC 3.2.1.52]
* bmnA (xcc-b100_1261): exported beta-mannosidase [K01192; EC 3.2.1.25]
* fucA2 (xcc-b100_3052): exported alpha-L-fucosidase [K01206; EC 3.2.1.51]
* fucA1 (xcc-b100_1264): exported alpha-L-fucosidase [K01206; EC 3.2.1.51]
* xcc-b100_2506: conserved exported protein [K15923; EC 3.2.1.51]
* aspG (xcc-b100_1239): exported N(4)-(beta-N-acetylglucosaminyl)-L-asparaginase [K01444; EC 3.5.1.26]
* xcc-b100_3269: Putative O-Glycosyl hydrolase family 30 protein precursor [K01201; EC 3.2.1.45]
